Oscillatoria-nigro-viridis (paromita98/RECONSTRUCTION-OF-GENOME-SCALE-METABOLIC-MODEL): dTMP de novo biosynthesis (mitochondrial)
Organism: an organism or community that the file does not name
8 reactions and 1 gene.

- NAD + Tetrahydrofolate <-> H+ + NADH + Dihydrofolate in the cytosol. 5,6,7,8-Tetrahydrofolate:NAD+ oxidoreductase (EC 1.5.1.3, 1.5.1.4), no gene assigned.
- NADP + Tetrahydrofolate <-> H+ + NADPH + Dihydrofolate in the cytosol. 5,6,7,8-Tetrahydrofolate:NADP+ oxidoreductase (EC 1.5.1.3, 1.5.1.4), no gene assigned.
- NAD + Dihydrofolate <-> H+ + NADH + Folate in the cytosol. Dihydrofolate:NAD+ oxidoreductase (EC 1.5.1.3, 1.5.1.4), no gene assigned.
- H+ + NADPH + Folate -> NADP + Dihydrofolate in the cytosol. Dihydrofolate:NADP+ oxidoreductase (EC 1.5.1.3, 1.5.1.4), no gene assigned.
- 2 H+ + 2 NADPH + Folate -> 2 NADP + Tetrahydrofolate in the cytosol. 5,6,7,8-tetrahydrofolate:NADP+ oxidoreductase (EC 1.5.1.3, 1.5.1.4), no gene assigned.
- H2O + Glycine + 5-10-Methylenetetrahydrofolate <-> L-Serine + Tetrahydrofolate in the cytosol. 5,10-Methylenetetrahydrofolate:glycine hydroxymethyltransferase (EC 2.1.2.1), encoded by NC_019729_1_2771747_2773027.
- L-Serine + H4MPT -> H2O + Glycine + 5,10-Methylenetetrahydromethanopterin in the cytosol. 5,10-methylenetetrahydromethanopterin:glycine hydroxymethyltransferase (EC 2.1.2.1), encoded by NC_019729_1_2771747_2773027. Closed in the default model.
- 2 H+ + 2 NADH + Folate -> 2 NAD + Tetrahydrofolate in the cytosol. 5,6,7,8-Tetrahydrofolate:NAD+ oxidoreductase (EC 1.5.1.3, 1.5.1.4), no gene assigned.